One subsystem of Desulfovibrio_11 (cgj-tang/MAMBO_MCMC_run), a genome-scale metabolic model of Nitratidesulfovibrio vulgaris str. Hildenborough: 3 reactions and 5 genes.
The model file names no subsystems; reactions are grouped by the subsystem or pathway that their identifiers have in BiGG, VMH, KEGG or MetaCyc, so a group may be only a fragment of its pathway.

reaction | equation | compartment | EC | gene rule | PMID
UDPglucose 4-epimerase | UDP-glucose <=> UDP-galactose | cytosol_0 | 5.1.3.2 | (fig|882.5.peg.2713) or (fig|882.5.peg.1271) or (fig|882.5.peg.302) | -
ATP:D-tagatose 6-phosphotransferase | ATP + D-Tagatose <=> ADP + H+ + D-Tagatose 6-phosphate | cytosol_0 | 2.7.1.101 | fig|882.5.peg.2853 | -
ATP:D-tagatose-6-phosphate 1-phosphotransferase | ATP + D-Tagatose 6-phosphate <=> ADP + H+ + D-Tagatose 1,6-biphosphate | cytosol_0 | 2.7.1.11, 2.7.1.144, 2.7.1.56 | fig|882.5.peg.1875 | -

Genes: fig|882.5.peg.1875, fig|882.5.peg.2713, fig|882.5.peg.1271, fig|882.5.peg.302, fig|882.5.peg.2853

Subsystem: Galactose metabolism